AGORA2 Helicobacter pylori Hp H 24b: Miscellaneous
Organism: Helicobacter pylori Hp H 24b
11 reactions and 19 genes.
Reactions are grouped by the subsystem they have in other AGORA2 strains.

reaction | equation | compartment | EC | gene rule | PMID
AMDH: Amide hydrolase | Amide + H2O <-> R total + Ammonium | cytoplasm | - | AYS76_RS04510 | -
CSDPGS: cyclic 2,3-diphosphoglycerate synthase | 2,3-bisphosphonato-D-glycerate(5-) + ATP + H+ <-> ADP + Cyclic 2,3-bisphospho-D-glycerate + phosphate | cytoplasm | - | AYS76_RS02465 | -
GLYALDPP: D-Glyceraldehyde 3-phosphate phosphatase | L-arginine + Glyceraldehyde 3-phosphate <-> H+ + L-N2-(2-Carboxyethyl)arginine + phosphate | cytoplasm | - | WP_000346452.1 or AYS76_RS03980 | -
H2CO3D: Carboxylic Acid Dissociation | CO2 + H2O <-> H+ + Bicarbonate | cytoplasm | 4.2.1.1 | AYS76_RS06215 or WP_001879301.1 or AYS76_RS00400 or WP_001879025.1 or WP_000650235.1 | -
HMR_9520: S-Adenosyl-L-Methionine:tRNA Guanine N7-Methyltransferase; | tRNA-Containing-N7-Methylguanine + S-Adenosyl-L-homocysteine + H+ <-> tRNA-Guanine + S-Adenosyl-L-methionine | cytoplasm | 2.1.1.33 | WP_000278652.1 or WP_001911065.1 | -
HMR_9522: Aminoacyl-tRNA Aminoacylhydrolase | N-Substituted-Aminoacyl-tRNA + H2O -> N-Substituted-Amino-Acid + tRNA | cytoplasm | 3.1.1.29 | AYS76_RS03205 | -
OHNADOR: alcohol:NAD+ oxidoreductase | 2-Hydroxymethylnaphthalene + NAD+ <-> 2-Naphthaldehyde + H+ + NADH | cytoplasm | - | AYS76_RS07310 or AYS76_RS02730 | -
OHOR: alcohol:NAD+ oxidoreductase | 1-Hydroxymethylnaphthalene + NAD+ <-> 1-Naphthaldehyde + H+ + NADH | cytoplasm | - | AYS76_RS02730 or AYS76_RS07310 | -
POHNADOR: primary_alcohol:NAD+ oxidoreductase | Primary alcohol + NAD+ <-> Aldehyde + H+ + NADH | cytoplasm | - | AYS76_RS07310 or AYS76_RS02730 | -
PRDX: Peroxidase (Multiple Substrates) | Hydrogen peroxide + methanol -> formaldehyde + 2 H2O | cytoplasm | 1.11.1.21, 1.11.1.6, 1.11.1.7 | WP_000719599.1 or AYS76_RS05090 or WP_000247319.1 or AYS76_RS02625 or WP_000961638.1 | -
SOHOR: Secondary_alcohol:NAD+ oxidoreductase | Secondary alcohol + NAD+ <-> H+ + Ketone + NADH | cytoplasm | - | AYS76_RS07310 or AYS76_RS02730 | -